Pathway: Glyoxylate and dicarboxylate metabolism - Arthrobacter sp. EM1
KEGG pathway arte00630
Organism: Arthrobacter sp. EM1 (Prokaryotes > Bacteria > Actinomycetota > Arthrobacter)
Projected from a reference pathway through KEGG orthologs, so not all of it need apply to this organism.
Only part of this genome's gene assignments is listed here.
Class: Metabolism > Carbohydrate metabolism

[Glyoxylate cycle (module M00012, partly present)]
Step 1: Acetyl-CoA + Oxaloacetate <=> Citrate. Citrate + CoA <=> Acetyl-CoA + H2O + Oxaloacetate (R00351, EC 2.3.3.5). Catalysed by 2-methylcitrate synthase: QI450_04740.
Step 2: Citrate <=> cis-Aconitate. Reaction R01325.
Step 3: cis-Aconitate <=> Isocitrate. Reaction R01900.
Step 4: Isocitrate => Glyoxylate. Isocitrate <=> Succinate + Glyoxylate (R00479, EC 4.1.3.1). Catalysed by isocitrate/methylisocitrate lyase: aceA (QI450_00685).
Step 5: Acetyl-CoA + Glyoxylate <=> (S)-Malate. (S)-Malate + CoA <=> Acetyl-CoA + H2O + Glyoxylate (R00472, EC 2.3.3.9). Catalysed by malate synthase: aceB (QI450_00680).
Step 6: (S)-Malate <=> Oxaloacetate. Reaction R00342.

[Further reactions]
- Glycine => L-Serine. 5,10-Methylenetetrahydrofolate + Glycine + H2O <=> Tetrahydrofolate + L-Serine (R00945, EC 2.1.2.1). Catalysed by glycine hydroxymethyltransferase: glyA (QI450_01595), glyA (QI450_02780), glyA (QI450_12885).
- Glycine => Ammonia. Glycine + Tetrahydrofolate + NAD+ <=> 5,10-Methylenetetrahydrofolate + Ammonia + CO2 + NADH + H+ (R01221, EC 1.4.1.27). Catalysed by glycine cleavage system P protein (glycine dehydrogenase): gcvP (QI450_01580); dihydrolipoyl dehydrogenase: lpdA (QI450_05175); glycine cleavage system T protein (aminomethyltransferase): gcvT (QI450_01585); glycine cleavage system H protein: gcvH (QI450_01590), gcvH (QI450_04830).
- Glyoxylate => 2-Hydroxy-3-oxopropanoate. 2 Glyoxylate <=> 2-Hydroxy-3-oxopropanoate + CO2 (R00013, EC 4.1.1.47). Catalysed by tartronate-semialdehyde synthase: gcl (QI450_07230).
- L-Glutamate => L-Glutamine. ATP + L-Glutamate + Ammonia <=> ADP + Orthophosphate + L-Glutamine (R00253, EC 6.3.1.2). Catalysed by glutamine synthetase: glnA (QI450_05080), glnA (QI450_05115).
- Hydroxypyruvate <=> 2-Hydroxy-3-oxopropanoate (R01394, EC 5.3.1.22). Catalysed by hydroxypyruvate isomerase: QI450_07220.
- D-Glycerate => 2-Phospho-D-glycerate. D-Glycerate + ATP <=> 2-Phospho-D-glycerate + ADP (R08572, EC 2.7.1.165). Catalysed by glycerate 2-kinase: QI450_16800.
- N-Formylderivatives => Formate. 10-Formyltetrahydrofolate + H2O <=> Formate + Tetrahydrofolate (R00944, EC 3.5.1.10). Catalysed by formyltetrahydrofolate deformylase: purU (QI450_02775), purU (QI450_12915).

[Modules complete in this genome]
- Glycine cleavage system (M00621)
